EMBL GEMs Curtobacterium flaccumfaciens UCD AKU: Butanoate metabolism
Organism: Curtobacterium flaccumfaciens UCD AKU
3 reactions and 2 genes.
The model file names no subsystems; reactions are grouped by the subsystem or pathway that their identifiers have in BiGG, VMH, KEGG or MetaCyc, so a group may be only a fragment of its pathway.

- NAD+ + R Acetoin → H+ + NADH + Diacetyl in the cytosol. Acetoin dehydrogenase (EC 1.1.1.303), encoded by WP_017888009.1.
- NADP+ + R Acetoin → H+ + NADPH + Diacetyl in the cytosol. Acetoin dehydrogenase, encoded by WP_017888009.1.
- CO2 + H2O ⇌ H+ + Bicarbonate in the cytosol. HCO3 equilibration reaction (EC 4.2.1.1), encoded by WP_017886730.1 (can also be spontaneous).

Genes: WP_017888009.1, WP_017886730.1